One subsystem of model_updatedBiggDatabase (BioSystemsUM/bit-analysis), a genome-scale metabolic model of an organism or community that the file does not name: 466 reactions and 48 genes (part 3 of 3).
The model file names no subsystems; reactions are grouped by the subsystem or pathway that their identifiers have in BiGG, VMH, KEGG or MetaCyc, so a group may be only a fragment of its pathway.

reaction | equation | compartment | EC | gene rule | PMID
4hba_e⇌ | 4hba e 4-Hydroxy-benzyl alcohol [extracellular space] -> 4hba_e_4-Hydroxy-benzyl alcohol_C7H8O2 [outside] | several | - | - | -
ethamp g⇌ethamp c | ethamp g Ethanolamine phosphate C2H7NO4P [golgi apparatus] <-> ethamp c Ethanolamine phosphate C2H7NO4P [cytosol] | several | - | - | -
lgn e⇌lgn c | lgn e Lignoceric acid or tetracosanoicacid C24:0 [extracellular space] <-> lgn c Lignoceric acid or tetracosanoicacid C24:0 [cytosol] | several | - | - | -
saccrp L c⇌ | saccrp L c L Saccharopine C11H19N2O6 [cytosol] -> saccrp__L_c_L Saccharopine C11H19N2O6_C11H19N2O6 [outside] | several | - | - | -
h2o c⇌h2o h | h2o c H2O H2O [cytosol] <-> h2o h H2O H2O [chloroplast] | several | - | - | -
dhptd c→dhptd e | dhptd c 4,5-dihydroxy-2,3-pentanedione [cytosol] -> dhptd e 4,5-dihydroxy-2,3-pentanedione [extracellular space] | several | - | - | -
3amba_e⇌ | 3amba e 3 aminobutanoic acid C4H9NO2 [extracellular space] -> 3amba_e_3 aminobutanoic acid C4H9NO2_C4H9NO2 [outside] | several | - | - | -
mops_e⇌ | mops e MOPS C7H14NO4S [extracellular space] -> mops_e_MOPS C7H14NO4S_C7H14NO4S [outside] | several | - | - | -
h2o_e⇌ | h2o e H2O H2O [extracellular space] <-> h2o_e_H2O H2O_H2O [outside] | several | - | - | -
urate_e⇌ | urate e Urate C5H4N4O3 [extracellular space] <-> urate_e_Urate C5H4N4O3_C5H4N4O3 [outside] | several | - | - | -
salcn_e⇌ | salcn e Salicin C13H18O7 [extracellular space] -> salcn_e_Salicin C13H18O7_C13H18O7 [outside] | several | - | - | -
thym_e⇌ | thym e Thymine C5H6N2O2 [extracellular space] -> thym_e_Thymine C5H6N2O2_C5H6N2O2 [outside] | several | - | - | -
f6p_e⇌ | f6p e D-Fructose 6-phosphate [extracellular space] -> f6p_e_D-Fructose 6-phosphate_C6H11O9P [outside] | several | - | - | -
4hbz c⇌4hbz m | 4hbz c 4-Hydroxybenzoate [cytosol] <-> 4hbz m 4-Hydroxybenzoate [mitochondria] | several | - | - | -
pe pf 16 0 18 1 r⇌pe pf 16 0 18 1 c | pe pf 16 0 18 1 r Phosphatidyl ethanolamine(plasmodium,C16:0,C18:1) [endoplasmic reticulum] <-> pe pf 16 0 18 1 c Phosphatidyl ethanolamine(plasmodium,C16:0,C18:1) [cytosol] | several | - | - | -
h2 c⇌h2 e | h2 c Hydrogen [cytosol] <-> h2 e Hydrogen [extracellular space] | several | - | - | -
man1p_e⇌ | man1p e D-Mannose 1-phosphate [extracellular space] -> man1p_e_D-Mannose 1-phosphate_C6H11O9P [outside] | several | - | - | -
atp c+h2o c+lipt e→adp c+h c+pi c+lipt c | lipt e Lipoate C8H13O2S2 [extracellular space] + atp c ATP C10H12N5O13P3 [cytosol] + h2o c H2O H2O [cytosol] -> pi c Phosphate [cytosol] + adp c ADP C10H12N5O10P2 [cytosol] + h c H+ [cytosol] + lipt c Lipoate C8H13O2S2 [cytosol] | several | - | - | -
dag pf 18 0 18 2 c⇌dag pf 18 0 18 2 g | dag pf 18 0 18 2 c Diacylglycerol(plasmodium,C18:0,C18:2) [cytosol] <-> dag pf 18 0 18 2 g Diacylglycerol(plasmodium,C18:0,C18:2) [golgi apparatus] | several | - | - | -
madg_e⇌ | madg e Alpha Methyl D glucoside C7H14O6 [extracellular space] -> madg_e_Alpha Methyl D glucoside C7H14O6_C7H14O6 [outside] | several | - | - | -
co2 e⇌co2 c | co2 e CO2 CO2 [extracellular space] <-> co2 c CO2 CO2 [cytosol] | several | - | - | -
gly asn L e⇌ | gly asn L e Gly asn L C6H11N3O4 [extracellular space] -> gly_asn__L_e_Gly asn L C6H11N3O4_C6H11N3O4 [outside] | several | - | - | -
tmam e⇌tmam c | tmam e Trimethylamine [extracellular space] <-> tmam c Trimethylamine [cytosol] | several | - | - | -
pe pf 18 2 18 2 r⇌pe pf 18 2 18 2 c | pe pf 18 2 18 2 r Phosphatidyl ethanolamine(plasmodium,C18:2,C18:2) [endoplasmic reticulum] <-> pe pf 18 2 18 2 c Phosphatidyl ethanolamine(plasmodium,C18:2,C18:2) [cytosol] | several | - | - | -
gmp_e⇌ | gmp e GMP C10H12N5O8P [extracellular space] -> gmp_e_GMP C10H12N5O8P_C10H12N5O8P [outside] | several | - | - | -
subtilisin_e⇌ | subtilisin e Mature Bacillus subtilis subtilisin C1588H2486N436O518S6 [extracellular space] -> subtilisin_e_Mature Bacillus subtilis subtilisin C1588H2486N436O518S6_C1588H2486N436O518S6 [outside] | several | - | - | -
drib_e⇌ | drib e Deoxyribose C5H10O4 [extracellular space] -> drib_e_Deoxyribose C5H10O4_C5H10O4 [outside] | several | - | - | -
dag pf 16 0 16 0 r⇌dag pf 16 0 16 0 c | dag pf 16 0 16 0 r Diacylglycerol(plasmodium,C16:0,C16:0) [endoplasmic reticulum] <-> dag pf 16 0 16 0 c Diacylglycerol(plasmodium,C16:0,C16:0) [cytosol] | several | - | - | -
dag pf 16 0 16 0 c⇌dag pf 16 0 16 0 g | dag pf 16 0 16 0 c Diacylglycerol(plasmodium,C16:0,C16:0) [cytosol] <-> dag pf 16 0 16 0 g Diacylglycerol(plasmodium,C16:0,C16:0) [golgi apparatus] | several | - | - | -
hexs_e⇌ | hexs e Hexanesulfonate C6H13O3S [extracellular space] -> hexs_e_Hexanesulfonate C6H13O3S_C6H13O3S [outside] | several | - | - | -
arab D e⇌ | arab D e D Arabinose C5H10O5 [extracellular space] -> arab__D_e_D Arabinose C5H10O5_C5H10O5 [outside] | several | - | - | -
coa c⇌coa h | coa c Coenzyme A [cytosol] <-> coa h Coenzyme A [chloroplast] | several | - | - | -
succ m⇌succ c | succ m Succinate [mitochondria] <-> succ c Succinate [cytosol] | several | - | - | -
succ e⇌succ c | succ e Succinate [extracellular space] <-> succ c Succinate [cytosol] | several | - | - | -
atp c+h2o c+ala L e→adp c+ala L c+h c+pi c | ala L e L-Alanine [extracellular space] + atp c ATP C10H12N5O13P3 [cytosol] + h2o c H2O H2O [cytosol] -> pi c Phosphate [cytosol] + adp c ADP C10H12N5O10P2 [cytosol] + h c H+ [cytosol] + ala L c L-Alanine [cytosol] | several | - | NP_216361 or YP_177727 or NP_216112 or NP_218185 | -
lipoate e⇌lipoate c | lipoate e Lipoate [extracellular space] <-> lipoate c Lipoate [cytosol] | several | - | - | -
lipoate c⇌lipoate m | lipoate c Lipoate [cytosol] <-> lipoate m Lipoate [mitochondria] | several | - | - | -
chol_e⇌ | chol e Choline C5H14NO [extracellular space] -> chol_e_Choline C5H14NO_C5H14NO [outside] | several | - | - | - Closed in the default model.
atp_e⇌ | atp e ATP C10H12N5O13P3 [extracellular space] <-> atp_e_ATP C10H12N5O13P3_C10H12N5O13P3 [outside] | several | - | - | -
cdpg_e⇌ | cdpg e Cyclic 2,3-bisphospho-D-glycerate [extracellular space] -> cdpg_e_Cyclic 2,3-bisphospho-D-glycerate_C12H21N3O13P2 [outside] | several | - | - | -
glycogen e→glycogen c | glycogen e Glycogen C6H10O5 [extracellular space] -> glycogen c Glycogen C6H10O5 [cytosol] | several | - | - | -
orn L e⇌ | orn L e L Ornithine C5H13N2O2 [extracellular space] -> orn__L_e_L Ornithine C5H13N2O2_C5H13N2O2 [outside] | several | - | - | - Closed in the default model.
lnlc_e⇌ | lnlc e Linoleic acid (all cis C18:2) n-6 [extracellular space] -> lnlc_e_Linoleic acid (all cis C18:2) n-6_C18H31O2 [outside] | several | - | - | - Closed in the default model.
dag pf 20 4 18 0 c⇌dag pf 20 4 18 0 g | dag pf 20 4 18 0 c Diacylglycerol(plasmodium,C20:4,C18:0) [cytosol] <-> dag pf 20 4 18 0 g Diacylglycerol(plasmodium,C20:4,C18:0) [golgi apparatus] | several | - | - | -
ala L asp L e⇌ | ala L asp L e Ala L asp L C7H11N2O5 [extracellular space] -> ala_L_asp__L_e_Ala L asp L C7H11N2O5_C7H11N2O5 [outside] | several | - | - | -
g6p_e⇌ | g6p e D-Glucose 6-phosphate [extracellular space] -> g6p_e_D-Glucose 6-phosphate_C6H11O9P [outside] | several | - | - | -
pchol pf 18 2 18 2 c⇌pchol pf 18 2 18 2 g | pchol pf 18 2 18 2 c Phosphatidyl choline(plasmodium,C18:2,C18:2) [cytosol] <-> pchol pf 18 2 18 2 g Phosphatidyl choline(plasmodium,C18:2,C18:2) [golgi apparatus] | several | - | - | -
arachd e⇌arachd c | arachd e Arachidonic acid [extracellular space] <-> arachd c Arachidonic acid [cytosol] | several | - | - | -
chol e→chol c | chol e Choline C5H14NO [extracellular space] -> chol c Choline C5H14NO [cytosol] | several | - | - | -
pchol pf 18 1 18 2 c⇌pchol pf 18 1 18 2 g | pchol pf 18 1 18 2 c Phosphatidyl choline(plasmodium,C18:1,C18:2) [cytosol] <-> pchol pf 18 1 18 2 g Phosphatidyl choline(plasmodium,C18:1,C18:2) [golgi apparatus] | several | - | - | -
taur_e⇌ | taur e Taurine C2H7NO3S [extracellular space] -> taur_e_Taurine C2H7NO3S_C2H7NO3S [outside] | several | - | - | -
actn R e⇌ | actn R e R Acetoin C4H8O2 [extracellular space] -> actn__R_e_ R Acetoin C4H8O2_C4H8O2 [outside] | several | - | - | -
o2 l⇌o2 c | o2 l O2 O2 [lysosome] <-> o2 c O2 O2 [cytosol] | several | - | - | -
co2_e⇌ | co2 e CO2 CO2 [extracellular space] <-> co2_e_CO2 CO2_CO2 [outside] | several | - | - | -
cmp_e⇌ | cmp e CMP C9H12N3O8P [extracellular space] -> cmp_e_CMP C9H12N3O8P_C9H12N3O8P [outside] | several | - | - | -
dag pf 18 0 16 0 c⇌dag pf 18 0 16 0 g | dag pf 18 0 16 0 c Diacylglycerol(plasmodium,C18:0,C16:0) [cytosol] <-> dag pf 18 0 16 0 g Diacylglycerol(plasmodium,C18:0,C16:0) [golgi apparatus] | several | - | - | -
dmpp h⇌dmpp c | dmpp h Dimethylallyl diphosphate [chloroplast] <-> dmpp c Dimethylallyl diphosphate [cytosol] | several | - | - | -
5mdr1p_c⇌ | 5mdr1p c 5-Methylthio-5-deoxy-D-ribose 1-phosphate [cytosol] -> 5mdr1p_c_5-Methylthio-5-deoxy-D-ribose 1-phosphate_C6H11O7PS [outside] | several | - | - | -
h2o2 c⇌h2o2 h | h2o2 c Hydrogen peroxide [cytosol] <-> h2o2 h Hydrogen peroxide [chloroplast] | several | - | - | -
atp c+h2o c+glu L e→adp c+glu L c+h c+pi c | glu L e L-Glutamate [extracellular space] + atp c ATP C10H12N5O13P3 [cytosol] + h2o c H2O H2O [cytosol] -> pi c Phosphate [cytosol] + adp c ADP C10H12N5O10P2 [cytosol] + h c H+ [cytosol] + glu L c L-Glutamate [cytosol] | several | 3.6.3.21 | NP_216361 or YP_177727 or NP_216112 or NP_218185 | -
adp_e⇌ | adp e ADP C10H12N5O10P2 [extracellular space] <-> adp_e_ADP C10H12N5O10P2_C10H12N5O10P2 [outside] | several | - | - | -
dag pf 18 0 18 1 c⇌dag pf 18 0 18 1 g | dag pf 18 0 18 1 c Diacylglycerol(plasmodium,C18:0,C18:1) [cytosol] <-> dag pf 18 0 18 1 g Diacylglycerol(plasmodium,C18:0,C18:1) [golgi apparatus] | several | - | - | -
Lpipecol_e⇌ | Lpipecol e L-pipecolic acid; piperidine-2-carboxylic acid [extracellular space] <-> Lpipecol_e_L-pipecolic acid; piperidine-2-carboxylic acid_C6H11NO2 [outside] | several | - | - | -
sel e⇌sel c | sel e Selenate [extracellular space] <-> sel c Selenate [cytosol] | several | - | - | -
escul e→escul c | escul e Esculin [extracellular space] -> escul c Esculin [cytosol] | several | - | - | -
ala L his L e⇌ | ala L his L e Ala His C9H14N4O3 [extracellular space] -> ala_L_his__L_e_Ala His C9H14N4O3_C9H14N4O3 [outside] | several | - | - | -
co1dam_e⇌ | co1dam e Cob(I)yrinate a,c diamide [extracellular space] -> co1dam_e_Cob(I)yrinate a,c diamide_C62H89CoN13O14P [outside] | several | - | - | -
gthrd e⇌gthrd c | gthrd e Reduced glutathione [extracellular space] <-> gthrd c Reduced glutathione [cytosol] | several | - | - | -
gthrd c⇌gthrd m | gthrd c Reduced glutathione [cytosol] <-> gthrd m Reduced glutathione [mitochondria] | several | - | - | -
o2s c⇌o2s l | o2s c Superoxide anion [cytosol] <-> o2s l Superoxide anion [lysosome] | several | - | - | -
malt_e⇌ | malt e Maltose C12H22O11 [extracellular space] -> malt_e_Maltose C12H22O11_C12H22O11 [outside] | several | - | - | -
cholp c⇌cholp g | cholp c Choline phosphate C5H13NO4P [cytosol] <-> cholp g Choline phosphate C5H13NO4P [golgi apparatus] | several | - | - | -
gal bD e⇌ | gal bD e Beta D-Galactose [extracellular space] -> gal_bD_e_Beta D-Galactose_C6H12O6 [outside] | several | - | - | -
atp c+h2o c+arg L e→adp c+arg L c+h c+pi c | arg L e L-Arginine [extracellular space] + atp c ATP C10H12N5O13P3 [cytosol] + h2o c H2O H2O [cytosol] -> pi c Phosphate [cytosol] + adp c ADP C10H12N5O10P2 [cytosol] + h c H+ [cytosol] + arg L c L-Arginine [cytosol] | several | 3.6.3.21 | NP_216361 or YP_177727 or NP_216112 or NP_218185 | -
ala L glu L e⇌ | ala L glu L e Ala L glu L C8H13N2O5 [extracellular space] -> ala_L_glu__L_e_Ala L glu L C8H13N2O5_C8H13N2O5 [outside] | several | - | - | -
buts_e⇌ | buts e Butanesulfonate C4H9O3S [extracellular space] -> buts_e_Butanesulfonate C4H9O3S_C4H9O3S [outside] | several | - | - | -
dag pf 16 0 18 0 c⇌dag pf 16 0 18 0 g | dag pf 16 0 18 0 c Diacylglycerol(plasmodium,C16:0,C18:0) [cytosol] <-> dag pf 16 0 18 0 g Diacylglycerol(plasmodium,C16:0,C18:0) [golgi apparatus] | several | - | - | -
coa c⇌coa m | coa c Coenzyme A [cytosol] <-> coa m Coenzyme A [mitochondria] | several | - | - | -
Larab_e⇌ | Larab e Alpha L Arabinan C15H24O12 [extracellular space] -> Larab_e_Alpha L Arabinan C15H24O12_C15H24O12 [outside] | several | - | - | -
pala_e⇌ | pala e Palatinose C12H22O11 [extracellular space] -> pala_e_Palatinose C12H22O11_C12H22O11 [outside] | several | - | - | -
gam6p_e⇌ | gam6p e D-Glucosamine 6-phosphate [extracellular space] -> gam6p_e_D-Glucosamine 6-phosphate_C6H13NO8P [outside] | several | - | - | -
dag pf 18 1 18 1 r⇌dag pf 18 1 18 1 c | dag pf 18 1 18 1 r Diacylglycerol(plasmodium,C18:1,C18:1) [endoplasmic reticulum] <-> dag pf 18 1 18 1 c Diacylglycerol(plasmodium,C18:1,C18:1) [cytosol] | several | - | - | -
dag pf 18 1 18 1 c⇌dag pf 18 1 18 1 g | dag pf 18 1 18 1 c Diacylglycerol(plasmodium,C18:1,C18:1) [cytosol] <-> dag pf 18 1 18 1 g Diacylglycerol(plasmodium,C18:1,C18:1) [golgi apparatus] | several | - | - | -
man6p_e⇌ | man6p e D-Mannose 6-phosphate [extracellular space] -> man6p_e_D-Mannose 6-phosphate_C6H11O9P [outside] | several | - | - | -
argp_e⇌ | argp e L Arginine phosphate C6H14N4O5P [extracellular space] -> argp_e_L Arginine phosphate C6H14N4O5P_C6H14N4O5P [outside] | several | - | - | -
atp c+h2o c+ppi e→adp c+h c+pi c+ppi c | ppi e Diphosphate [extracellular space] + atp c ATP C10H12N5O13P3 [cytosol] + h2o c H2O H2O [cytosol] -> pi c Phosphate [cytosol] + adp c ADP C10H12N5O10P2 [cytosol] + h c H+ [cytosol] + ppi c Diphosphate [cytosol] | several | - | - | -
pe pf 16 0 16 0 r⇌pe pf 16 0 16 0 c | pe pf 16 0 16 0 r Phosphatidyl ethanolamine(plasmodium,C16:0,C16:0) [endoplasmic reticulum] <-> pe pf 16 0 16 0 c Phosphatidyl ethanolamine(plasmodium,C16:0,C16:0) [cytosol] | several | - | - | -
atp c+h2o c+tagur e→adp c+2.0h c+pi c+tagur c | atp c ATP C10H12N5O13P3 [cytosol] + h2o c H2O H2O [cytosol] + tagur e D-Tagaturonate [extracellular space] -> pi c Phosphate [cytosol] + adp c ADP C10H12N5O10P2 [cytosol] + 2 h c H+ [cytosol] + tagur c D-Tagaturonate [cytosol] | several | - | - | -
atp c+h2o c+phe L e→adp c+h c+phe L c+pi c | atp c ATP C10H12N5O13P3 [cytosol] + h2o c H2O H2O [cytosol] + phe L e L-Phenylalanine [extracellular space] -> pi c Phosphate [cytosol] + adp c ADP C10H12N5O10P2 [cytosol] + h c H+ [cytosol] + phe L c L-Phenylalanine [cytosol] | several | - | NP_216361 or YP_177727 or NP_216112 or NP_218185 | -
atp c+h2o c+malttr e→adp c+h c+malttr c+pi c | malttr e Maltotriose C18H32O16 [extracellular space] + atp c ATP C10H12N5O13P3 [cytosol] + h2o c H2O H2O [cytosol] -> pi c Phosphate [cytosol] + adp c ADP C10H12N5O10P2 [cytosol] + h c H+ [cytosol] + malttr c Maltotriose C18H32O16 [cytosol] | several | - | - | -
gly met L e⇌ | gly met L e Gly Met C7H14N2O3S [extracellular space] -> gly_met__L_e_Gly Met C7H14N2O3S_C7H14N2O3S [outside] | several | - | - | -
abt L e⇌abt L c | abt L e L Arabinitol C5H12O5 [extracellular space] <-> abt L c L Arabinitol C5H12O5 [cytosol] | several | - | - | -
g1p_e⇌ | g1p e D-Glucose 1-phosphate [extracellular space] -> g1p_e_D-Glucose 1-phosphate_C6H11O9P [outside] | several | - | - | -
cgly_e⇌ | cgly e Cys Gly C5H10N2O3S [extracellular space] -> cgly_e_Cys Gly C5H10N2O3S_C5H10N2O3S [outside] | several | - | - | -
pail345p pf 16 0 18 1 c⇌ | pail345p pf 16 0 18 1 c Phosphatidylinositol 3,4,5-trisphosphate(plasmodium,C16:0,C18:1) [cytosol] -> pail345p_pf_16_0_18_1_c_Phosphatidylinositol 3,4,5-trisphosphate(plasmodium,C16:0,C18:1)_C43H77O22P4 [outside] | several | - | - | -
adp c⇌adp h | adp c ADP C10H12N5O10P2 [cytosol] <-> adp h ADP C10H12N5O10P2 [chloroplast] | several | - | - | -
ad e←ad c | ad c Acetamide [cytosol] -> ad e Acetamide [extracellular space] | several | - | - | -
srb L e⇌srb L c | srb L e L Sorbose C6H12O6 [extracellular space] <-> srb L c L Sorbose C6H12O6 [cytosol] | several | - | - | -
frdp c⇌frdp m | frdp c Farnesyl diphosphate [cytosol] <-> frdp m Farnesyl diphosphate [mitochondria] | several | - | - | -
urea e⇌urea c | urea e Urea CH4N2O [extracellular space] <-> urea c Urea CH4N2O [cytosol] | several | - | - | -
glyc c⇌glyc h | glyc c Glycerol [cytosol] <-> glyc h Glycerol [chloroplast] | several | - | - | -
pe pf 18 1 18 2 r⇌pe pf 18 1 18 2 c | pe pf 18 1 18 2 r Phosphatidyl ethanolamine(plasmodium,C18:1,C18:2) [endoplasmic reticulum] <-> pe pf 18 1 18 2 c Phosphatidyl ethanolamine(plasmodium,C18:1,C18:2) [cytosol] | several | - | - | -
atp c+h2o c+actn R e→adp c+h c+pi c+actn R c | actn R e R Acetoin C4H8O2 [extracellular space] + atp c ATP C10H12N5O13P3 [cytosol] + h2o c H2O H2O [cytosol] -> pi c Phosphate [cytosol] + adp c ADP C10H12N5O10P2 [cytosol] + actn R c R Acetoin C4H8O2 [cytosol] + h c H+ [cytosol] | several | - | YP_177727 or NP_216112 | -
atp c+h2o c+thr L e→adp c+h c+pi c+thr L c | thr L e L-Threonine [extracellular space] + atp c ATP C10H12N5O13P3 [cytosol] + h2o c H2O H2O [cytosol] -> pi c Phosphate [cytosol] + adp c ADP C10H12N5O10P2 [cytosol] + thr L c L-Threonine [cytosol] + h c H+ [cytosol] | several | - | NP_216361 or YP_177727 or NP_216112 or NP_218185 | -
o2 c⇌o2 h | o2 c O2 O2 [cytosol] <-> o2 h O2 O2 [chloroplast] | several | - | - | -
gly pro L e⇌ | gly pro L e Gly pro L C7H12N2O3 [extracellular space] -> gly_pro__L_e_Gly pro L C7H12N2O3_C7H12N2O3 [outside] | several | - | - | -
ival c→ival e | ival c Isovalerate [cytosol] -> ival e Isovalerate [extracellular space] | several | - | - | -
5aop c⇌5aop h | 5aop c 5-Amino-4-oxopentanoate [cytosol] <-> 5aop h 5-Amino-4-oxopentanoate [chloroplast] | several | - | - | -
metox R e⇌ | metox R e L methionine R oxide C5H11NO3S [extracellular space] -> metox__R_e_L methionine R oxide C5H11NO3S_C5H11NO3S [outside] | several | - | - | -
chitob_e⇌ | chitob e Chitobiose C16H28N2O11 [extracellular space] -> chitob_e_Chitobiose C16H28N2O11_C16H28N2O11 [outside] | several | - | - | - Closed in the default model.
amylase_e⇌ | amylase e Mature Bacillus subtilis amylase C3040H4569N861O981S11 [extracellular space] -> amylase_e_Mature Bacillus subtilis amylase C3040H4569N861O981S11_C3040H4569N861O981S11 [outside] | several | - | - | -
lnlc e⇌lnlc c | lnlc e Linoleic acid (all cis C18:2) n-6 [extracellular space] <-> lnlc c Linoleic acid (all cis C18:2) n-6 [cytosol] | several | - | - | -
atp c+h2o c+djenk e→adp c+h c+pi c+djenk c | atp c ATP C10H12N5O13P3 [cytosol] + h2o c H2O H2O [cytosol] + djenk e Djenkolate C7H14N2O4S2 [extracellular space] -> pi c Phosphate [cytosol] + adp c ADP C10H12N5O10P2 [cytosol] + h c H+ [cytosol] + djenk c Djenkolate C7H14N2O4S2 [cytosol] | several | - | - | -
dol11manp c→dol11manp r | dol11manp c Dolichylphosphate(11subunits)D-mannose [cytosol] -> dol11manp r Dolichylphosphate(11subunits)D-mannose [endoplasmic reticulum] | several | - | - | -
4abz c←4abz e | 4abz e 4-Aminobenzoate [extracellular space] -> 4abz c 4-Aminobenzoate [cytosol] | several | - | - | -
atp c+h2o c+no3 e→adp c+h c+no3 c+pi c | atp c ATP C10H12N5O13P3 [cytosol] + h2o c H2O H2O [cytosol] + no3 e Nitrate [extracellular space] -> pi c Phosphate [cytosol] + adp c ADP C10H12N5O10P2 [cytosol] + h c H+ [cytosol] + no3 c Nitrate [cytosol] | several | - | YP_177727 | -
atp c+h2o c+pur c→adp c+h c+pi c+pur e | atp c ATP C10H12N5O13P3 [cytosol] + h2o c H2O H2O [cytosol] + pur c Puromycin C22H30N7O5 [cytosol] -> pi c Phosphate [cytosol] + adp c ADP C10H12N5O10P2 [cytosol] + h c H+ [cytosol] + pur e Puromycin C22H30N7O5 [extracellular space] | several | - | NP_216571 | -
pur_e⇌ | pur e Puromycin C22H30N7O5 [extracellular space] -> pur_e_Puromycin C22H30N7O5_C22H30N7O5 [outside] | several | - | - | -
amet c⇌amet h | amet c S-Adenosyl-L-methionine [cytosol] <-> amet h S-Adenosyl-L-methionine [chloroplast] | several | - | - | -
dag pf 18 1 18 0 c⇌dag pf 18 1 18 0 g | dag pf 18 1 18 0 c Diacylglycerol(plasmodium,C18:1,C18:0) [cytosol] <-> dag pf 18 1 18 0 g Diacylglycerol(plasmodium,C18:1,C18:0) [golgi apparatus] | several | - | - | -
dag pf 18 2 18 2 r⇌dag pf 18 2 18 2 c | dag pf 18 2 18 2 r Diacylglycerol(plasmodium,C18:2,C18:2) [endoplasmic reticulum] <-> dag pf 18 2 18 2 c Diacylglycerol(plasmodium,C18:2,C18:2) [cytosol] | several | - | - | -
dag pf 18 2 18 2 c⇌dag pf 18 2 18 2 g | dag pf 18 2 18 2 c Diacylglycerol(plasmodium,C18:2,C18:2) [cytosol] <-> dag pf 18 2 18 2 g Diacylglycerol(plasmodium,C18:2,C18:2) [golgi apparatus] | several | - | - | -
glyc c⇌glyc m | glyc c Glycerol [cytosol] <-> glyc m Glycerol [mitochondria] | several | - | - | -
atp c+h2o c+cys L e→adp c+cys L c+h c+pi c | cys L e L-Cysteine [extracellular space] + atp c ATP C10H12N5O13P3 [cytosol] + h2o c H2O H2O [cytosol] -> pi c Phosphate [cytosol] + adp c ADP C10H12N5O10P2 [cytosol] + h c H+ [cytosol] + cys L c L-Cysteine [cytosol] | several | 3.6.3.21 | NP_216361 or YP_177727 or NP_216112 or NP_218185 | -
thymd_e⇌ | thymd e Thymidine C10H14N2O5 [extracellular space] -> thymd_e_Thymidine C10H14N2O5_C10H14N2O5 [outside] | several | - | - | -
atp c+h2o c+val L e→adp c+h c+pi c+val L c | atp c ATP C10H12N5O13P3 [cytosol] + h2o c H2O H2O [cytosol] + val L e L-Valine [extracellular space] -> pi c Phosphate [cytosol] + adp c ADP C10H12N5O10P2 [cytosol] + h c H+ [cytosol] + val L c L-Valine [cytosol] | several | - | NP_216361 or YP_177727 or NP_216112 or NP_218185 | -
ham e→ham c | ham e Hydroxylamine [extracellular space] -> ham c Hydroxylamine [cytosol] | several | - | - | -
glycogen_e⇌ | glycogen e Glycogen C6H10O5 [extracellular space] -> glycogen_e_Glycogen C6H10O5_C6H10O5 [outside] | several | - | - | -
3amp_e⇌ | 3amp e 3 AMP C10H12N5O7P [extracellular space] -> 3amp_e_3 AMP C10H12N5O7P_C10H12N5O7P [outside] | several | - | - | -
dag pf 20 4 20 4 c⇌dag pf 20 4 20 4 g | dag pf 20 4 20 4 c Diacylglycerol(plasmodium,C20:4,C20:4) [cytosol] <-> dag pf 20 4 20 4 g Diacylglycerol(plasmodium,C20:4,C20:4) [golgi apparatus] | several | - | - | -
atp c+h2o c+his L e→adp c+h c+his L c+pi c | his L e L-Histidine [extracellular space] + atp c ATP C10H12N5O13P3 [cytosol] + h2o c H2O H2O [cytosol] -> pi c Phosphate [cytosol] + adp c ADP C10H12N5O10P2 [cytosol] + h c H+ [cytosol] + his L c L-Histidine [cytosol] | several | 3.6.3.21 | NP_216361 or YP_177727 or NP_216112 or NP_218185 | -
dha e⇌dha c | dha e Dihydroxyacetone [extracellular space] <-> dha c Dihydroxyacetone [cytosol] | several | - | - | -
atp c+h2o c+gly e→adp c+gly c+h c+pi c | gly e Glycine [extracellular space] + atp c ATP C10H12N5O13P3 [cytosol] + h2o c H2O H2O [cytosol] -> pi c Phosphate [cytosol] + adp c ADP C10H12N5O10P2 [cytosol] + h c H+ [cytosol] + gly c Glycine [cytosol] | several | - | NP_216361 or YP_177727 or NP_216112 or NP_218185 | -
h2o c⇌h2o g | h2o c H2O H2O [cytosol] <-> h2o g H2O H2O [golgi apparatus] | several | - | - | -
5aop c⇌5aop m | 5aop c 5-Amino-4-oxopentanoate [cytosol] <-> 5aop m 5-Amino-4-oxopentanoate [mitochondria] | several | - | - | -
atp c+h2o c+mg2 e→adp c+h c+mg2 c+pi c | mg2 e Magnesium [extracellular space] + atp c ATP C10H12N5O13P3 [cytosol] + h2o c H2O H2O [cytosol] -> mg2 c Magnesium [cytosol] + pi c Phosphate [cytosol] + adp c ADP C10H12N5O10P2 [cytosol] + h c H+ [cytosol] | several | 3.6.3.2 | NP_217460 or NP_218162 or NP_215622 or NP_216835 | -
mg2 c⇌mg2 e | mg2 c Magnesium [cytosol] <-> mg2 e Magnesium [extracellular space] | several | - | NP_214945 or NP_216061 | -
atp c+h2o c+ca2 e→adp c+ca2 c+h c+pi c | ca2 e Calcium [extracellular space] + atp c ATP C10H12N5O13P3 [cytosol] + h2o c H2O H2O [cytosol] -> pi c Phosphate [cytosol] + adp c ADP C10H12N5O10P2 [cytosol] + h c H+ [cytosol] + ca2 c Calcium [cytosol] | several | 3.6.3.8 | NP_216848 | -
atp c+ca2 c+h2o c→adp c+h c+pi c+ca2 e | ca2 c Calcium [cytosol] + atp c ATP C10H12N5O13P3 [cytosol] + h2o c H2O H2O [cytosol] -> pi c Phosphate [cytosol] + adp c ADP C10H12N5O10P2 [cytosol] + h c H+ [cytosol] + ca2 e Calcium [extracellular space] | several | 3.6.3.8 | NP_216848 | -
atp c+cu2 c+h2o c→adp c+h c+pi c+cu2 e | cu2 c Copper [cytosol] + atp c ATP C10H12N5O13P3 [cytosol] + h2o c H2O H2O [cytosol] -> pi c Phosphate [cytosol] + adp c ADP C10H12N5O10P2 [cytosol] + h c H+ [cytosol] + cu2 e Copper [extracellular space] | several | 3.6.3.4 | NP_218065 or YP_177889 or NP_215397 or NP_215778 | -
atp c+h2o c+cu2 e→adp c+cu2 c+h c+pi c | cu2 e Copper [extracellular space] + atp c ATP C10H12N5O13P3 [cytosol] + h2o c H2O H2O [cytosol] -> pi c Phosphate [cytosol] + adp c ADP C10H12N5O10P2 [cytosol] + h c H+ [cytosol] + cu2 c Copper [cytosol] | several | 3.6.3.4 | NP_217460 or YP_177889 or NP_215397 | -
h e+tyr L e→h c+tyr L c | h e H+ [extracellular space] + tyr L e L-Tyrosine [extracellular space] -> tyr L c L-Tyrosine [cytosol] + h c H+ [cytosol] | several | - | - | -
h e+glu D e→glu D c+h c | h e H+ [extracellular space] + glu D e D-Glutamate [extracellular space] -> h c H+ [cytosol] + glu D c D-Glutamate [cytosol] | several | - | - | -
h e+3amba e→h c+3amba c | h e H+ [extracellular space] + 3amba e 3 aminobutanoic acid C4H9NO2 [extracellular space] -> h c H+ [cytosol] + 3amba c 3 aminobutanoic acid C4H9NO2 [cytosol] | several | - | NP_214721 or NP_216252 or NP_218219 | -
asn L e+h e→asn L c+h c | asn L e L-Asparagine [extracellular space] + h e H+ [extracellular space] -> h c H+ [cytosol] + asn L c L-Asparagine [cytosol] | several | - | - | -
ala B e+h e→ala B c+h c | ala B e Beta-Alanine [extracellular space] + h e H+ [extracellular space] -> ala B c Beta-Alanine [cytosol] + h c H+ [cytosol] | several | - | NP_214721 or NP_216252 or NP_218219 | -
h e+sbt D e→h c+sbt D c | h e H+ [extracellular space] + sbt D e D-Sorbitol [extracellular space] -> h c H+ [cytosol] + sbt D c D-Sorbitol [cytosol] | several | - | NP_217161 or NP_215788 or NP_218254 | -
h e+arsenb e→h c+arsenb c | h e H+ [extracellular space] + arsenb_e_ARSENOBETAINE C5H11AsO2 [extracellular space] -> arsenb_c_ARSENOBETAINE C5H11AsO2 [cytosol] + h c H+ [cytosol] | several | - | NP_215742 | -
arg L e+h e→arg L c+h c | arg L e L-Arginine [extracellular space] + h e H+ [extracellular space] -> h c H+ [cytosol] + arg L c L-Arginine [cytosol] | several | - | NP_214721 or NP_216252 or NP_218219 | -
h e+xyl D e→h c+xyl D c | h e H+ [extracellular space] + xyl D e D-Xylose [extracellular space] -> h c H+ [cytosol] + xyl D c D-Xylose [cytosol] | several | - | NP_217161 or NP_215788 or NP_218254 or NP_215627 | -
h e+thr L e→h c+thr L c | thr L e L-Threonine [extracellular space] + h e H+ [extracellular space] -> thr L c L-Threonine [cytosol] + h c H+ [cytosol] | several | - | - | -
h e+pro L e→h c+pro L c | pro L e L-Proline [extracellular space] + h e H+ [extracellular space] -> h c H+ [cytosol] + pro L c L-Proline [cytosol] | several | - | NP_214721 or NP_214761 or NP_216252 or NP_218219 | -

Subsystem: Transport